Biosynthesis of secondary metabolites - Mustela putorius furo (domestic ferret) (part 2 of 3)
KEGG pathway mpuf01110
Organism: Mustela putorius furo (domestic ferret) (Eukaryotes > Animals > Mammals > Carnivora)
Genes are placed on KEGG's reference pathway by orthology. The organism may not use every step.

Further reactions:
  Pyruvate <=> Acetyl-CoA. Pyruvate + CoA + NAD+ <=> Acetyl-CoA + CO2 + NADH + H+ (R00209, EC 1.2.1.104). Catalysed by pyruvate dehydrogenase E1 component subunit alpha: PDHA2 (101679571), PDHA1 (101687151); pyruvate dehydrogenase E1 component subunit beta: PDHB (101686677); dihydrolipoyl dehydrogenase: DLD; pyruvate dehydrogenase E2 component (dihydrolipoyllysine-residue acetyltransferase): DLAT (101692033).
  Oxaloacetate <=> Phosphoenolpyruvate. GTP + Oxaloacetate <=> GDP + Phosphoenolpyruvate + CO2 (R00431, EC 4.1.1.32). Catalysed by phosphoenolpyruvate carboxykinase (GTP): PCK1 (101687534), PCK2 (101693939).
  Oxaloacetate <=> Phosphoenolpyruvate. ITP + Oxaloacetate <=> IDP + Phosphoenolpyruvate + CO2 (R00726, EC 4.1.1.32). Catalysed by phosphoenolpyruvate carboxykinase (GTP): PCK1, PCK2.
  Sinapyl alcohol <=> Syringyl lignin (R03919, EC 1.11.1.7). Catalysed by peroxiredoxin 6: PRDX6 (101691344).
  3,4-Dihydroxy-L-phenylalanine <=> Dopamine. 3,4-Dihydroxy-L-phenylalanine <=> Dopamine + CO2 (R02080, EC 4.1.1.28). Catalysed by aromatic-L-amino-acid/L-tryptophan decarboxylase: DDC.
  Dopamine <=> 3,4-Dihydroxyphenylacetaldehyde. Dopamine + H2O + Oxygen <=> 3,4-Dihydroxyphenylacetaldehyde + Ammonia + Hydrogen peroxide (R04300, EC 1.4.3.21, 1.4.3.4). Catalysed by monoamine oxidase: 101673386, MAOB (101680167); primary-amine oxidase: AOC3 (101676275), AOC2 (101678943).
  L-Tyrosine <=> 3-(4-Hydroxyphenyl)pyruvate. L-Tyrosine + H2O + Oxygen <=> 3-(4-Hydroxyphenyl)pyruvate + Ammonia + Hydrogen peroxide (R00729, EC 1.4.3.2). Catalysed by L-amino-acid oxidase: 101679701, IL4I1 (101682166).
  L-Tyrosine <=> 3,4-Dihydroxy-L-phenylalanine. L-Tyrosine + Oxygen <=> 3,4-Dihydroxy-L-phenylalanine + H2O (R00731, EC 1.14.18.1). Catalysed by tyrosinase: TYR (101683509).
  L-Tyrosine <=> 3-(4-Hydroxyphenyl)pyruvate. L-Tyrosine + 2-Oxoglutarate <=> 3-(4-Hydroxyphenyl)pyruvate + L-Glutamate (R00734, EC 2.6.1.1, 2.6.1.5). Catalysed by tyrosine aminotransferase: TAT; aspartate aminotransferase, cytoplasmic: GOT1; aspartate aminotransferase, mitochondrial: GOT2.
  L-Tyrosine <=> Tyramine. L-Tyrosine <=> Tyramine + CO2 (R00736, EC 4.1.1.28). Catalysed by aromatic-L-amino-acid/L-tryptophan decarboxylase: DDC.
  Tyramine <=> Dopamine. Tyramine + Oxygen + NADH + H+ <=> Dopamine + NAD+ + H2O (R02383, EC 1.14.18.1). Catalysed by tyrosinase: TYR.
  L-Tyrosine <=> 3,4-Dihydroxy-L-phenylalanine. L-Tyrosine + Tetrahydrobiopterin + Oxygen <=> 3,4-Dihydroxy-L-phenylalanine + 4a-Hydroxytetrahydrobiopterin (R07212, EC 1.14.16.2). Catalysed by tyrosine 3-monooxygenase: TH (101682802).
  Coniferyl alcohol <=> Guaiacyl lignin (R02596, EC 1.11.1.7). Catalysed by peroxiredoxin 6: PRDX6.
  4-Coumaryl alcohol <=> p-Hydroxyphenyl lignin (R04007, EC 1.11.1.7). Catalysed by peroxiredoxin 6: PRDX6.
  Dimethylallyl diphosphate <=> tRNA containing 6-isopentenyladenosine. Dimethylallyl diphosphate + tRNA adenine <=> Diphosphate + tRNA containing 6-isopentenyladenosine (R01122, EC 2.5.1.75). Catalysed by tRNA dimethylallyltransferase: TRIT1 (101677427).
  Menaquinone <=> Menaquinol. Menaquinone + H+ + NADH <=> Menaquinol + NAD+ (R02964, EC 1.6.5.2). Catalysed by NAD(P)H dehydrogenase (quinone): NQO1 (101688330).
  Menaquinol <=> 2,3-Epoxymenaquinone. 2,3-Epoxymenaquinone + Gla protein + H2O <=> Menaquinol + Gla protein precursor + CO2 + Oxygen (R09991, EC 4.1.1.90). Catalysed by vitamin K-dependent gamma-carboxylase: GGCX (101674852).
  Menaquinone <=> 2,3-Epoxymenaquinone. 2,3-Epoxymenaquinone + Dithiothreitol <=> Menaquinone + Oxidized dithiothreitol + H2O (R09992, EC 1.17.4.4). Catalysed by vitamin-K-epoxide reductase (warfarin-sensitive): VKORC1 (101677403), VKORC1L1 (101685820).
  Phylloquinol <=> Phylloquinone. Phylloquinone + NADH + H+ <=> Phylloquinol + NAD+ (R03816, EC 1.6.5.2). Catalysed by NAD(P)H dehydrogenase (quinone): NQO1.
  Phylloquinone <=> Vitamin K1 epoxide. Phylloquinone + Oxidized dithiothreitol + H2O <=> Vitamin K1 epoxide + Dithiothreitol (R03511, EC 1.17.4.4). Catalysed by vitamin-K-epoxide reductase (warfarin-sensitive): VKORC1, VKORC1L1.
  Phylloquinol <=> Vitamin K1 epoxide. Gla protein + Vitamin K1 epoxide + H2O <=> Gla protein precursor + Phylloquinol + CO2 + Oxygen (R05144, EC 4.1.1.90). Catalysed by vitamin K-dependent gamma-carboxylase: GGCX.
  L-Histidine <=> Histamine. L-Histidine <=> Histamine + CO2 (R01167, EC 4.1.1.22). Catalysed by histidine decarboxylase: HDC (101692154).
  2-Oxoglutarate <=> Succinyl-CoA. 2-Oxoglutarate + CoA + NAD+ <=> Succinyl-CoA + CO2 + NADH + H+ (R08549, EC 1.2.1.105). Catalysed by 2-oxoglutarate dehydrogenase E1 component: OGDHL (101679614), OGDH (101682324); dihydrolipoyl dehydrogenase: DLD; 2-oxoglutarate dehydrogenase E2 component (dihydrolipoamide succinyltransferase): DLST (101690388).
  L-Glutamate <=> L-Glutamyl 5-phosphate. ATP + L-Glutamate <=> ADP + L-Glutamyl 5-phosphate (R00239, EC 2.7.2.11). Catalysed by delta-1-pyrroline-5-carboxylate synthetase: ALDH18A1 (101686538).
  L-Glutamate <=> N-Acetyl-L-glutamate. Acetyl-CoA + L-Glutamate <=> CoA + N-Acetyl-L-glutamate (R00259, EC 2.3.1.1). Catalysed by N-acetylglutamate synthase: NAGS (101688059).
  Uroporphyrinogen I <=> Coproporphyrinogen I. Uroporphyrinogen I <=> Coproporphyrinogen I + 4 CO2 (R04972, EC 4.1.1.37). Catalysed by uroporphyrinogen decarboxylase: UROD.
  Coproporphyrinogen III <=> Coproporphyrin III. Coproporphyrinogen III + 3 Oxygen <=> Coproporphyrin III + 3 Hydrogen peroxide (R04178, EC 1.3.3.15). Catalysed by protoporphyrinogen/coproporphyrinogen III oxidase: PPOX.
  Heme <=> Biliverdin. Heme + 3 [Reduced NADPH---hemoprotein reductase] + 3 Oxygen <=> Biliverdin + CO + Fe2+ + 3 [Oxidized NADPH---hemoprotein reductase] + 3 H2O (R00311, EC 1.14.14.18). Catalysed by heme oxygenase 1: HMOX1 (101685452); heme oxygenase 2: HMOX2 (101674208).
  Heme <=> Heme O. Heme + H2O + trans,trans-Farnesyl diphosphate <=> Heme O + Diphosphate (R07411, EC 2.5.1.141). Catalysed by heme o synthase: 101672166.
  Heme O <=> Heme A. Heme O + H2O + 2 Acceptor <=> Heme A + 2 Reduced acceptor (R07412, EC 1.17.99.9). Catalysed by heme a synthase: COX15 (101683349).
  3-Phospho-D-glycerate <=> 3-Phospho-D-glyceroyl phosphate. ATP + 3-Phospho-D-glycerate <=> ADP + 3-Phospho-D-glyceroyl phosphate (R01512, EC 2.7.2.3). Catalysed by phosphoglycerate kinase: PGK1 (101670621), PGK2 (101676684).
  3-Phospho-D-glycerate <=> 3-Phosphonooxypyruvate. 3-Phospho-D-glycerate + NAD+ <=> 3-Phosphonooxypyruvate + NADH + H+ (R01513, EC 1.1.1.95). Catalysed by D-3-phosphoglycerate dehydrogenase / 2-oxoglutarate reductase: PHGDH (101679243).
  L-Serine <=> Pyruvate. L-Serine <=> Pyruvate + Ammonia (R00220, EC 4.3.1.17, 4.3.1.19). Catalysed by L-serine/L-threonine ammonia-lyase: SDS (101684517), SDSL (101684797).
  L-Serine <=> O-Phospho-L-serine. O-Phospho-L-serine + H2O <=> L-Serine + Orthophosphate (R00582, EC 3.1.3.3). Catalysed by phosphoserine phosphatase: PSPH (101674840).
  O-Phospho-L-serine <=> 3-Phosphonooxypyruvate. O-Phospho-L-serine + 2-Oxoglutarate <=> 3-Phosphonooxypyruvate + L-Glutamate (R04173, EC 2.6.1.52). Catalysed by phosphoserine aminotransferase: PSAT1 (101675693).
  L-Serine <=> L-Cysteine. L-Serine + Hydrogen sulfide <=> L-Cysteine + H2O (R00891, EC 4.2.1.22). Catalysed by cystathionine beta-synthase: CBS (101681189).
  L-Serine <=> L-Cystathionine. L-Serine + L-Homocysteine <=> L-Cystathionine + H2O (R01290, EC 4.2.1.22). Catalysed by cystathionine beta-synthase: CBS.
  L-Cystathionine <=> L-Cysteine. L-Cystathionine + H2O <=> L-Cysteine + Ammonia + 2-Oxobutanoate (R01001, EC 4.4.1.1). Catalysed by cystathionine gamma-lyase: CTH (101675944).
  L-Cystathionine <=> L-Homocysteine. L-Cystathionine + H2O <=> L-Homocysteine + Ammonia + Pyruvate (R01286, EC 4.4.1.13). Catalysed by kynurenine---oxoglutarate transaminase / cysteine-S-conjugate beta-lyase / glutamine---phenylpyruvate transaminase: KYAT3 (101674405), KYAT1 (101676221).
  L-Homocysteine <=> L-Methionine. 5-Methyltetrahydrofolate + L-Homocysteine <=> Tetrahydrofolate + L-Methionine (R00946, EC 2.1.1.13). Catalysed by 5-methyltetrahydrofolate--homocysteine methyltransferase: MTR (101673472).
  2-Oxo-5-methylthiopentanoic acid <=> Homomethionine. 2-Oxo-5-methylthiopentanoic acid + L-Amino acid <=> Homomethionine + 2-Oxo acid (R08622, EC 2.6.1.-). Catalysed by branched-chain amino acid aminotransferase: BCAT1, BCAT2.
  L-Homocysteine <=> L-Methionine. Betaine + L-Homocysteine <=> N,N-Dimethylglycine + L-Methionine (R02821, EC 2.1.1.5). Catalysed by betaine-homocysteine S-methyltransferase: BHMT (101682838).
  D-Glycerate <=> 2-Phospho-D-glycerate. D-Glycerate + ATP <=> 2-Phospho-D-glycerate + ADP (R08572, EC 2.7.1.165). Catalysed by glycerate 2-kinase: GLYCTK (101673297).
  2-Phospho-D-glycerate <=> Phosphoenolpyruvate. 2-Phospho-D-glycerate <=> Phosphoenolpyruvate + H2O (R00658, EC 4.2.1.11). Catalysed by enolase 1/2/3: ENO3 (101674624), ENO2 (101679228), ENO1 (101680330); enolase 4: ENO4 (101672881).
  2-Phospho-D-glycerate <=> 3-Phospho-D-glycerate (R01518, EC 5.4.2.11). Catalysed by 2,3-bisphosphoglycerate-dependent phosphoglycerate mutase: PGAM1 (101671017), PGAM2 (101687921); bisphosphoglycerate/phosphoglycerate mutase: BPGM (101674272).
  Ammonia <=> L-Glutamine. L-Glutamine + H2O <=> L-Glutamate + Ammonia (R00256, EC 3.5.1.2, 6.3.5.5). Catalysed by glutaminase: GLS (101686127), GLS2 (101692330); carbamoyl-phosphate synthase / aspartate carbamoyltransferase / dihydroorotase: CAD.
  L-Proline <=> (S)-1-Pyrroline-5-carboxylate. L-Proline + NAD+ <=> (S)-1-Pyrroline-5-carboxylate + NADH + H+ (R01248, EC 1.5.1.2). Catalysed by pyrroline-5-carboxylate reductase: PYCR3 (101671532), PYCR1 (101671801), PYCR2 (101685235).
  L-Proline <=> (S)-1-Pyrroline-5-carboxylate. L-Proline + NADP+ <=> (S)-1-Pyrroline-5-carboxylate + NADPH + H+ (R01251, EC 1.5.1.2). Catalysed by pyrroline-5-carboxylate reductase: PYCR3, PYCR1, PYCR2.
  L-Proline <=> (S)-1-Pyrroline-5-carboxylate. L-Proline + Quinone <=> (S)-1-Pyrroline-5-carboxylate + Hydroquinone (R01253, EC 1.5.5.2). Catalysed by proline dehydrogenase: 101675959.
  ATP + Glycerol <=> ADP + sn-Glycerol 3-phosphate (R00847, EC 2.7.1.30). Catalysed by glycerol kinase: 101674428, GK2 (101677467), GK (101691074).
  ATP + Glycerone <=> ADP + Glycerone phosphate (R01011, EC 2.7.1.29). Catalysed by triose/dihydroxyacetone kinase / FAD-AMP lyase (cyclizing): TKFC (101685667).
  ADP <=> ATP. ATP + H2O <=> ADP + Orthophosphate (R00086, EC 3.6.1.15, 3.6.1.5, 3.6.1.-). Catalysed by adenosinetriphosphatase: ENTPD2 (101686950); apyrase: ENTPD3 (101681262), ENTPD1 (101685170), ENTPD8 (101692262); nucleoside-triphosphatase: NTPCR (101684986).
  ATP + 1-Acylglycerol <=> ADP + 1-Acyl-sn-glycerol 3-phosphate (R02757, EC 2.7.1.94). Catalysed by acylglycerol kinase: AGK (101670275).
  Links 1-Acylglycerol and Glycerol. 1-Acylglycerol + H2O <=> Glycerol + Fatty acid (R01351, EC 3.1.1.23). Catalysed by acylglycerol lipase: MGLL (101689247); abhydrolase domain-containing protein 16A: ABHD16A (101679085).
  Links Glycerol and D-Glyceraldehyde. Glycerol + NAD+ <=> D-Glyceraldehyde + NADH + H+ (R01036, EC 1.1.1.21). Catalysed by aldehyde reductase: AKR1B1 (101675142).
  Links D-Glyceraldehyde and D-Glycerate. D-Glyceraldehyde + NAD+ + H2O <=> D-Glycerate + NADH + H+ (R01752, EC 1.2.1.3). Catalysed by aldehyde dehydrogenase (NAD+): ALDH2, ALDH16A1, ALDH3A2, ALDH1B1; aldehyde dehydrogenase family 9 member A1: ALDH9A1; aldehyde dehydrogenase family 7 member A1: ALDH7A1.
  Links Glycerol and Triacylglycerol. Glycerol + Fatty acid <=> Triacylglycerol (R01350, EC 3.1.1.34). Catalysed by lipoprotein lipase: LPL (101692638).
  Links Triacylglycerol and 1,2-Diacyl-sn-glycerol. Triacylglycerol + H2O <=> 1,2-Diacyl-sn-glycerol + Fatty acid (R02250, EC 3.1.1.3). Catalysed by bile salt-stimulated lipase: CEL (101674330); patatin-like phospholipase domain-containing protein 3: PNPLA3 (101685368); pancreatic triacylglycerol lipase: PNLIP (101674216); pancreatic lipase-related protein 1: PNLIPRP1 (101673756); pancreatic lipase-related protein 2: PNLIPRP2 (101673471); pancreatic lipase-related protein 3: PNLIPRP3 (101674494); gastric triacylglycerol lipase: LIPF (101685814); patatin-like phospholipase domain-containing protein 2: PNPLA2 (101692455); hepatic triacylglycerol lipase: LIPC (101673479); endothelial lipase: LIPG (101688174).
  1,2-Diacyl-sn-glycerol <=> Phosphatidate. Phosphatidate + H2O <=> 1,2-Diacyl-sn-glycerol + Orthophosphate (R02239, EC 3.1.3.4). Catalysed by phospholipid phosphatase: PLPP3 (101670217), PLPP2 (101670341), PLPP1 (101670869); phosphatidate phosphatase LPIN: LPIN3 (101683916), LPIN2 (101688419), LPIN1 (101690413); diacylglycerol diphosphate phosphatase / phosphatidate phosphatase: PLPP4 (101686446), PLPP5 (101692454).
  Phosphatidylserine <=> Phosphatidylethanolamine. Phosphatidylserine <=> Phosphatidylethanolamine + CO2 (R02055, EC 4.1.1.65). Catalysed by phosphatidylserine decarboxylase: PISD (101680733).
  Phosphatidylethanolamine <=> Phosphatidate. Phosphatidylethanolamine + H2O <=> Ethanolamine + Phosphatidate (R02051, EC 3.1.4.4). Catalysed by phospholipase D1/2: PLD1 (101672904), PLD2 (101690285); phospholipase D3/4: PLD4 (101675096), PLD3 (101684690).
  Phosphatidate <=> CDP-diacylglycerol. CTP + Phosphatidate <=> Diphosphate + CDP-diacylglycerol (R01799, EC 2.7.7.41). Catalysed by phosphatidate cytidylyltransferase: CDS2 (101672698), CDS1 (101679969).
  Phosphatidylcholine <=> Phosphatidate. Phosphatidylcholine + H2O <=> Phosphatidate + Choline (R01310, EC 3.1.4.4). Catalysed by phospholipase D1/2: PLD1, PLD2; phospholipase D3/4: PLD4, PLD3.
  Phosphatidate <=> 1-Acyl-sn-glycerol 3-phosphate. Phosphatidate + CoA <=> 1-Acyl-sn-glycerol 3-phosphate + Acyl-CoA (R02241, EC 2.3.1.51). Catalysed by lysophosphatidate acyltransferase: AGPAT2 (101673397), AGPAT1 (101687441); lysocardiolipin and lysophospholipid acyltransferase: LCLAT1 (101680776); lysophospholipid acyltransferase 1/2: MBOAT2 (101674566), MBOAT1 (101679897); lysophosphatidic acid acyltransferase / lysophosphatidylinositol acyltransferase: AGPAT4 (101673146), AGPAT3 (101684942); lysophosphatidiate acyltransferase: AGPAT5 (101674860).
  1,2-Diacyl-sn-glycerol <=> Phosphatidate. ATP + 1,2-Diacyl-sn-glycerol <=> ADP + Phosphatidate (R02240, EC 2.7.1.107). Catalysed by diacylglycerol kinase (ATP): DGKK (101672333), DGKA (101673748), DGKE (101678825), DGKZ (101683207), DGKH (101683286), DGKB (101687377), DGKI (101688797), DGKQ (101690069), DGKD (101691397), DGKG (101691735).
  Links Triacylglycerol and 1,2-Diacyl-sn-glycerol. Triacylglycerol + CoA <=> 1,2-Diacyl-sn-glycerol + Acyl-CoA (R02251, EC 2.3.1.20). Catalysed by diacylglycerol O-acyltransferase 1: DGAT1 (101693117); diacylglycerol O-acyltransferase 2: DGAT2 (101683621); 2-acylglycerol O-acyltransferase 3: MOGAT3 (101687546).
  Phosphatidylcholine <=> (9Z,12Z,15Z)-Octadecatrienoic acid. Phosphatidylcholine + H2O <=> 1-Acyl-sn-glycero-3-phosphocholine + (9Z,12Z,15Z)-Octadecatrienoic acid (R07859, EC 3.1.1.4). Catalysed by secretory phospholipase A2: PLA2G2C (101675857), PLA2G2F (101677616), PLA2G12B (101677632), PLA2G2D (101678101), PLA2G5 (101678408), PLA2G2E (101678904), PLA2G1B (101678960), PLA2G10 (101681597), PLA2G12A (101685270), PLA2G3 (101686138); phospholipase B1, membrane-associated: PLB1 (101680268); cytosolic phospholipase A2: PLA2G4E (101671103), PLA2G4D (101672795), PLA2G4F (101673065), PLA2G4A (101688390), 101694107; calcium-independent phospholipase A2: PLA2G6 (101687081); HRAS-like suppressor 3: 101675684, 101676773.
  Phosphatidylcholine <=> (9Z,12Z,15Z)-Octadecatrienoic acid. Phosphatidylcholine + H2O <=> 2-Acyl-sn-glycero-3-phosphocholine + (9Z,12Z,15Z)-Octadecatrienoic acid (R07860, EC 3.1.1.32). Catalysed by HRAS-like suppressor 3: 101675684, 101676773.
  Phosphatidylethanolamine <=> 1,2-Diacyl-sn-glycerol. Phosphatidylethanolamine + H2O <=> 1,2-Diacyl-sn-glycerol + Ethanolamine phosphate (R02052, EC 3.1.4.62). Catalysed by sphingomyelin synthase / ceramide phosphoethanolamine synthase / phosphatidylethanolamine phospholipase C: SGMS1 (101689257), SGMS2 (101691106); ceramide phosphoethanolamine synthase / phosphatidylethanolamine phospholipase C: SAMD8 (101675170).
  Phosphatidylethanolamine <=> Phosphatidyl-N-methylethanolamine. S-Adenosyl-L-methionine + Phosphatidylethanolamine <=> S-Adenosyl-L-homocysteine + Phosphatidyl-N-methylethanolamine (R02056, EC 2.1.1.17). Catalysed by phosphatidylethanolamine/phosphatidyl-N-methylethanolamine N-methyltransferase: PEMT (101686738).
  Phosphatidyl-N-methylethanolamine <=> Phosphatidyl-N-dimethylethanolamine. S-Adenosyl-L-methionine + Phosphatidyl-N-methylethanolamine <=> S-Adenosyl-L-homocysteine + Phosphatidyl-N-dimethylethanolamine (R03424, EC 2.1.1.71). Catalysed by phosphatidylethanolamine/phosphatidyl-N-methylethanolamine N-methyltransferase: PEMT.
  Phosphatidyl-N-dimethylethanolamine <=> Phosphatidylcholine. S-Adenosyl-L-methionine + Phosphatidyl-N-dimethylethanolamine <=> S-Adenosyl-L-homocysteine + Phosphatidylcholine (R01320, EC 2.1.1.71). Catalysed by phosphatidylethanolamine/phosphatidyl-N-methylethanolamine N-methyltransferase: PEMT.
  Phosphatidylethanolamine <=> 1,2-Diacyl-sn-glycerol. CDP-ethanolamine + 1,2-Diacyl-sn-glycerol <=> CMP + Phosphatidylethanolamine (R02057, EC 2.7.8.1). Catalysed by ethanolaminephosphotransferase: SELENOI (101689234); choline/ethanolamine phosphotransferase: CEPT1 (101679938).
  Phosphatidylserine <=> Phosphatidylethanolamine. Phosphatidylethanolamine + L-Serine <=> Phosphatidylserine + Ethanolamine (R07376, EC 2.7.8.29). Catalysed by phosphatidylserine synthase 2: PTDSS2 (101671435).
  ADP <=> ATP. ATP + NDP <=> ADP + Nucleoside triphosphate (R00331, EC 2.7.4.6). Catalysed by nucleoside-diphosphate kinase: NME7 (101670739), NME2 (101672565), NME6 (101676537), NME3 (101691118), NME4 (101694380), NME1 (106003408); adenylate/nucleoside-diphosphate kinase: AK9 (101692045).
  L-Ornithine <=> L-Glutamate 5-semialdehyde. L-Ornithine + 2-Oxoglutarate <=> L-Glutamate 5-semialdehyde + L-Glutamate (R00667, EC 2.6.1.13). Catalysed by ornithine--oxo-acid transaminase: OAT (101670002).
  L-Glutamate 5-semialdehyde <=> L-Glutamyl 5-phosphate. L-Glutamate 5-semialdehyde + Orthophosphate + NADP+ <=> L-Glutamyl 5-phosphate + NADPH + H+ (R03313, EC 1.2.1.41). Catalysed by delta-1-pyrroline-5-carboxylate synthetase: ALDH18A1.
  L-Ornithine <=> Putrescine. L-Ornithine <=> Putrescine + CO2 (R00670, EC 4.1.1.17). Catalysed by ornithine decarboxylase: 101675049, ODC1 (101685058).
  N-Methylputrescine <=> 1-Methylpyrrolinium. N-Methylputrescine + Oxygen + H+ <=> 1-Methylpyrrolinium + Hydrogen peroxide + Ammonia (R04027, EC 1.4.3.21). Catalysed by primary-amine oxidase: AOC3, AOC2.
  S-Adenosylmethioninamine + Putrescine <=> Spermidine. S-Adenosylmethioninamine + Putrescine <=> 5'-Methylthioadenosine + Spermidine (R01920, EC 2.5.1.16). Catalysed by spermidine synthase: SRM (101687928).
  sn-Glycerol 3-phosphate <=> Glycerone phosphate. sn-Glycerol 3-phosphate + NAD+ <=> Glycerone phosphate + NADH + H+ (R00842, EC 1.1.1.8). Catalysed by glycerol-3-phosphate dehydrogenase (NAD+): GPD1 (101681348), GPD1L (101684234).
  sn-Glycerol 3-phosphate <=> Glycerone phosphate. sn-Glycerol 3-phosphate + FAD <=> Glycerone phosphate + FADH2 (R00848, EC 1.1.5.3). Catalysed by glycerol-3-phosphate dehydrogenase: GPD2 (101681209).
  sn-Glycerol 3-phosphate <=> 1-Acyl-sn-glycerol 3-phosphate. sn-Glycerol 3-phosphate + Acyl-CoA <=> 1-Acyl-sn-glycerol 3-phosphate + CoA (R00851, EC 2.3.1.15). Catalysed by glycerol-3-phosphate O-acyltransferase 1/2: GPAT2 (101676173), GPAM (101689343); glycerol-3-phosphate O-acyltransferase 3/4: GPAT4 (101670229), GPAT3 (101686655).
  D-Ribulose 5-phosphate <=> D-Xylulose 5-phosphate (R01529, EC 5.1.3.1). Catalysed by ribulose-phosphate 3-epimerase: RPE (101677052), 101683047.
  4-Hydroxy-3-polyprenylbenzoate <=> 3,4-Dihydroxy-5-polyprenylbenzoate. 4-Hydroxy-3-polyprenylbenzoate + 2 Reduced [2Fe-2S] ferredoxin + Oxygen + 2 H+ <=> 3,4-Dihydroxy-5-polyprenylbenzoate + 2 Oxidized [2Fe-2S] ferredoxin + H2O (R08770, EC 1.14.15.45). Catalysed by 4-hydroxy-3-polyprenylbenzoate 5-hydroxylase / 2-methoxy-6-polyprenylphenol 4-hydroxylase: COQ6 (101675245).
  3,4-Dihydroxy-5-polyprenylbenzoate <=> 3-Methoxy-4-hydroxy-5-polyprenylbenzoate. 3,4-Dihydroxy-5-polyprenylbenzoate + S-Adenosyl-L-methionine <=> 3-Methoxy-4-hydroxy-5-polyprenylbenzoate + S-Adenosyl-L-homocysteine (R08771, EC 2.1.1.114). Catalysed by polyprenyldihydroxybenzoate methyltransferase / 3-demethylubiquinol 3-O-methyltransferase: COQ3 (101690789).
  3-Methoxy-4-hydroxy-5-polyprenylbenzoate <=> 2-Polyprenyl-6-methoxyphenol. 3-Methoxy-4-hydroxy-5-polyprenylbenzoate <=> 2-Polyprenyl-6-methoxyphenol + CO2 (R08772, EC 4.1.1.130). Catalysed by 4-hydroxy-3-methoxy-5-polyprenylbenzoate decarboxylase: COQ4 (101689511).
  2-Polyprenyl-6-methoxyphenol <=> 2-Polyprenyl-6-methoxy-1,4-benzoquinone. 2-Polyprenyl-6-methoxyphenol + Oxygen <=> 2-Polyprenyl-6-methoxy-1,4-benzoquinone + H2O (R08773, EC 1.14.13.-). Catalysed by 4-hydroxy-3-polyprenylbenzoate 5-hydroxylase / 2-methoxy-6-polyprenylphenol 4-hydroxylase: COQ6.
  2-Polyprenyl-6-methoxy-1,4-benzoquinone <=> 2-Polyprenyl-3-methyl-6-methoxy-1,4-benzoquinone. 2-Polyprenyl-6-methoxy-1,4-benzoquinone + S-Adenosyl-L-methionine <=> 2-Polyprenyl-3-methyl-6-methoxy-1,4-benzoquinone + S-Adenosyl-L-homocysteine (R08774). Catalysed by 2-methoxy-6-polyprenyl-1,4-benzoquinol methylase: COQ5.
  2-Polyprenyl-3-methyl-6-methoxy-1,4-benzoquinone <=> 2-Polyprenyl-3-methyl-5-hydroxy-6-methoxy-1,4-benzoquinone. 2-Polyprenyl-3-methyl-6-methoxy-1,4-benzoquinone + Reduced acceptor + Oxygen <=> 2-Polyprenyl-3-methyl-5-hydroxy-6-methoxy-1,4-benzoquinone + Acceptor + H2O (R08775, EC 1.14.13.-). Catalysed by 3-demethoxyubiquinol 3-hydroxylase: COQ7.
  2-Polyprenyl-3-methyl-5-hydroxy-6-methoxy-1,4-benzoquinone <=> Ubiquinone. 2-Polyprenyl-3-methyl-5-hydroxy-6-methoxy-1,4-benzoquinone + S-Adenosyl-L-methionine <=> Ubiquinone + S-Adenosyl-L-homocysteine (R08781, EC 2.1.1.64). Catalysed by polyprenyldihydroxybenzoate methyltransferase / 3-demethylubiquinol 3-O-methyltransferase: COQ3.
  2-Polyprenyl-3-methyl-6-methoxy-1,4-benzoquinone <=> 2-Polyprenyl-3-methyl-5-hydroxy-6-methoxy-1,4-benzoquinone. 2-Polyprenyl-3-methyl-6-methoxy-1,4-benzoquinone + NADH + Oxygen <=> 2-Polyprenyl-3-methyl-5-hydroxy-6-methoxy-1,4-benzoquinone + NAD+ + H2O (R13408, EC 1.14.13.253). Catalysed by 3-demethoxyubiquinone 3-hydroxylase (NADH): COQ7.
  D-Fructose 6-phosphate <=> D-Fructose 1,6-bisphosphate. ATP + D-Fructose 6-phosphate <=> ADP + D-Fructose 1,6-bisphosphate (R00756, EC 2.7.1.11). Catalysed by 6-phosphofructokinase 1: PFKP (101675626), PFKL (101685727), PFKM (101688513).
  D-Fructose 1,6-bisphosphate <=> Glycerone phosphate + D-Glyceraldehyde 3-phosphate (R01068, EC 4.1.2.13). Catalysed by fructose-bisphosphate aldolase, class I: ALDOB (101672579), ALDOA (101679550), ALDOC (101686529).
  D-Glyceraldehyde 3-phosphate <=> Glycerone phosphate (R01015, EC 5.3.1.1). Catalysed by triosephosphate isomerase (TIM): TPI1 (101680423).
  D-Glyceraldehyde 3-phosphate <=> 3-Phospho-D-glyceroyl phosphate. D-Glyceraldehyde 3-phosphate + Orthophosphate + NAD+ <=> 3-Phospho-D-glyceroyl phosphate + NADH + H+ (R01061, EC 1.2.1.12). Catalysed by glyceraldehyde 3-phosphate dehydrogenase (phosphorylating): 101678240, 101689872, 101690244, GAPDH (101694263); glyceraldehyde-3-phosphate dehydrogenase (phosphorylating), spermatogenic: GAPDHS (101686510).
  D-Glyceraldehyde 3-phosphate + D-Fructose 6-phosphate <=> D-Erythrose 4-phosphate + D-Xylulose 5-phosphate. D-Fructose 6-phosphate + D-Glyceraldehyde 3-phosphate <=> D-Erythrose 4-phosphate + D-Xylulose 5-phosphate (R01067, EC 2.2.1.1). Catalysed by transketolase: TKTL2 (101682972), TKTL1 (101688201), TKT (101691250).
  D-Glyceraldehyde 3-phosphate + Sedoheptulose 7-phosphate <=> D-Xylulose 5-phosphate + D-Ribose 5-phosphate. Sedoheptulose 7-phosphate + D-Glyceraldehyde 3-phosphate <=> D-Ribose 5-phosphate + D-Xylulose 5-phosphate (R01641, EC 2.2.1.1). Catalysed by transketolase: TKTL2, TKTL1, TKT.
  D-Ribose 5-phosphate <=> 5-Phospho-alpha-D-ribose 1-diphosphate. ATP + D-Ribose 5-phosphate <=> AMP + 5-Phospho-alpha-D-ribose 1-diphosphate (R01049, EC 2.7.6.1). Catalysed by ribose-phosphate pyrophosphokinase: PRPS1 (101674476), PRPS1L1 (101681474), PRPS2 (101685530).
  D-Ribose 5-phosphate <=> D-Ribulose 5-phosphate (R01056, EC 5.3.1.6). Catalysed by ribose 5-phosphate isomerase A: RPIA (101690037).
  D-Glyceraldehyde 3-phosphate + Sedoheptulose 7-phosphate <=> D-Erythrose 4-phosphate + D-Fructose 6-phosphate. Sedoheptulose 7-phosphate + D-Glyceraldehyde 3-phosphate <=> D-Erythrose 4-phosphate + D-Fructose 6-phosphate (R08575, EC 2.2.1.2). Catalysed by transaldolase: TALDO1 (101672346).
  D-Fructose 6-phosphate <=> D-Fructose 1,6-bisphosphate. D-Fructose 1,6-bisphosphate + H2O <=> D-Fructose 6-phosphate + Orthophosphate (R00762, EC 3.1.3.11). Catalysed by fructose-1,6-bisphosphatase I: FBP2 (101677003), FBP1 (101677302).
  L-2-Aminoadipate <=> 2-Oxoadipate. L-2-Aminoadipate + 2-Oxoglutarate <=> 2-Oxoadipate + L-Glutamate (R01939, EC 2.6.1.39). Catalysed by kynurenine/2-aminoadipate aminotransferase: AADAT (101684949).
  2-Oxoadipate <=> Glutaryl-CoA. 2-Oxoadipate + CoA + NAD+ <=> Glutaryl-CoA + CO2 + NADH + H+ (R01933, EC 1.2.1.-). Catalysed by dihydrolipoyl dehydrogenase: DLD; 2-oxoglutarate dehydrogenase E2 component (dihydrolipoamide succinyltransferase): DLST; 2-oxoadipate dehydrogenase E1 component: DHTKD1 (101680862).
  Glutaryl-CoA <=> Crotonoyl-CoA. Glutaryl-CoA + Electron-transferring flavoprotein <=> Crotonoyl-CoA + Reduced electron-transferring flavoprotein + CO2 (R02488, EC 1.3.8.6). Catalysed by glutaryl-CoA dehydrogenase: GCDH (101676574).
